Organism: Mus musculus
Category: Metabolic

Description
A triglyceride (TG, triacylglycerol, TAG, or triacylglyceride) is an ester derived from glycerol and three fatty acids. Triglycerides are the main constituents of body fat in humans and other animals, as well as vegetable fat. They are also present in the blood to enable the bidirectional transference of adipose fat and blood glucose from the liver, and are a major component of human skin oils (Wikipedia). De novo biosynthesis of triglycerides is also known as the phosphatidic acid pathway, and it is mainly associated with the liver and adipose tissue. All membrane-localized enzymes are coloured dark green in the image. First, dihydroxyacetone phosphate (or glycerone phosphate) from glycolysis is used by the cytosolic enzyme glycerol-3-phosphate dehydrogenase [NAD(+)] to synthesize sn-glycerol 3-phosphate. Second, the mitochondrial outer membrane enzyme glycerol-3-phosphate acyltransferase esterifies an acyl-group to the sn-1 position of sn-glycerol 3-phosphate to form 1-acyl-sn-glycerol 3-phosphate (lysophosphatidic acid or LPA). The next three steps are localized to the endoplasmic reticulum membrane. The enzyme 1-acyl-sn-glycerol-3-phosphate acyltransferase converts LPA into phosphatidic acid (1,2-diacyl-sn-glycerol 3-phosphate) by esterifying an acyl-group to the sn-2 position of the glycerol backbone. Next, magnesium-dependent phosphatidate phosphatase catalyzes the conversion of phosphatidic acid into diacylglycerol. Last, the enzyme diacylglycerol O-acyltransferase synthesizes triacylglycerol from diacylglycerol and a fatty acyl-CoA.

Proteins
Diacylglycerol O-acyltransferase 1 (Dgat1, Q9Z2A7); Glycerol-3-phosphate acyltransferase 1, mitochondrial (Gpam, Q61586); Phosphatidate phosphatase LPIN1 (Lpin1, Q91ZP3); 1-acyl-sn-glycerol-3-phosphate acyltransferase beta (Agpat2, Q8K3K7); Glycerol-3-phosphate dehydrogenase [NAD(+)], cytoplasmic (Gpd1, P13707)

Metabolites
Coenzyme A; DG(16:1(9Z)/18:2(9Z,12Z)/0:0); Dihydroxyacetone phosphate; Glycerol 3-phosphate; Hydrogen Ion; LPA(16:1(9Z)/0:0); Linoleoyl-CoA; NAD; NADH; PA(16:1(9Z)/18:2(9Z,12Z)); Palmitoleyl-CoA; Phosphate; TG(16:1(9Z)/18:2(9Z,12Z)/18:3(9Z,12Z,15Z)); Water; alpha-Linolenoyl-CoA

Reactions and transport
1. NADH + Dihydroxyacetone phosphate + Hydrogen Ion => NAD + Glycerol 3-phosphate; catalysed by Glycerol-3-phosphate dehydrogenase [NAD(+)], cytoplasmic (Gpd1)
2. Palmitoleyl-CoA + Glycerol 3-phosphate => Coenzyme A + LPA(16:1(9Z)/0:0); catalysed by Glycerol-3-phosphate acyltransferase 1, mitochondrial (Gpam)
3. Transport: LPA(16:1(9Z)/0:0) [Mitochondrial Outer Membrane] => LPA(16:1(9Z)/0:0) [Endoplasmic Reticulum Membrane]
4. Linoleoyl-CoA + LPA(16:1(9Z)/0:0) => Coenzyme A + PA(16:1(9Z)/18:2(9Z,12Z)); catalysed by 1-acyl-sn-glycerol-3-phosphate acyltransferase beta (Agpat2)
5. PA(16:1(9Z)/18:2(9Z,12Z)) + Water => DG(16:1(9Z)/18:2(9Z,12Z)/0:0) + Phosphate; catalysed by Phosphatidate phosphatase LPIN1 (Lpin1)
6. alpha-Linolenoyl-CoA + DG(16:1(9Z)/18:2(9Z,12Z)/0:0) => Coenzyme A + TG(16:1(9Z)/18:2(9Z,12Z)/18:3(9Z,12Z,15Z)); catalysed by Diacylglycerol O-acyltransferase 1 (Dgat1)

Linked pathways
Glycolysis via Dihydroxyacetone phosphate

Pathway: De Novo Triacylglycerol Biosynthesis TG(16:1(9Z)/18:2(9Z,12Z)/18:3(9Z,12Z,15Z)) (SMP0065568, PW066578)